Nicotinate and nicotinamide metabolism in Homo sapiens
Subsystem of blankName (kaist-sbml/BtaSBML2964), a genome-scale metabolic model of Homo sapiens. It holds 34 reactions and 47 genes.

- isocitrate + NADP+ → AKG + CO2 + NADPH in the peroxisome. Isocitrate:NADP+ oxidoreductase (decarboxylating) (EC 1.1.1.42), encoded by IDH1 or IDH2. PMID 15173171, 10521434.
- 2 ferricytochrome B5 + NADH ⇌ 2 ferrocytochrome B5 + H+ + NAD+ in the cytosol. NADH:ferricytochrome-b5 oxidoreductase (EC 1.6.2.2), encoded by CYB5R4 or CYB5R3 or CYB5R1 or CYB5R2 or CYB5R5 [CYB5RL]. PMID 2500149, 6841358, 7294831, 8143727.
- 3-hydroxyanthranilate + O2 → 2-amino-3-carboxymuconate semialdehyde + H+ in the cytosol. 3-Hydroxyanthranilate:oxygen 3,4-oxidoreductase (decyclizing) (EC 1.13.11.6), encoded by HAAO. PMID 12007609.
- H2O + NAD+ → AMP + 2 H+ + nicotinamide D-ribonucleotide in the cytosol. MAR04263 (EC 3.6.1.22), encoded by NUDT12.
- H2O + nicotinamide D-ribonucleotide → H+ + NH3 + nicotinate ribonucleotide in the cytosol. nicotinamide-D-ribonucleotide amidohydrolase (EC 3.5.1.42), no gene assigned. PMID 7021549.
- H2O + nicotinate ribonucleotide → nicotinate D-ribonucleoside + Pi in the cytosol. nicotinate D-ribonucleotide phosphohydrolase (EC 3.1.3.5), encoded by ACP3 or NT5C2 or NT5C1A or NT5C3A [LOC534181] or NT5C or NT5E or NT5C3B or ZNF12 or NT5C1B or NT5M. PMID 11690631, 17405878, 6284244, 7999131.
- ATP + nicotinate D-ribonucleoside → ADP + H+ + nicotinate ribonucleotide in the cytosol. ATP:beta-D-ribosylnicotinate 5-phosphotransferase, encoded by NMRK2 or NMRK1.
- H+ + nicotinate + PRPP ⇌ nicotinate ribonucleotide + PPi in the cytosol. 5-phospho-alpha-D-ribose 1-diphosphate:nicotinate ligase (ADP, diphosphate-forming) (EC 2.4.2.11), encoded by NAPRT. PMID 17604275.
- ATP + H+ + nicotinate ribonucleotide ⇌ deamido-NAD + PPi in the cytosol. ATP:nicotinamide-nucleotide adenylyltransferase (EC 2.7.7.1, 2.7.7.18), encoded by NMNAT1 or NMNAT2.
- deamido-NAD + H2O → AMP + 2 H+ + nicotinate ribonucleotide in the cytosol. Deamino-NAD+ nucleotidohydrolase (EC 3.6.1.22, 3.6.1.9), encoded by NUDT12 or ENPP3 or ENPP1 or NUDT13. PMID 11579996, 11946484.
- ATP + deamido-NAD + glutamine + H2O → AMP + glutamate + H+ + NAD+ + PPi in the cytosol. Deamido-NAD+:L-glutamine amido-ligase (AMP-forming) (EC 6.3.5.1), encoded by NADSYN1. PMID 11947665, 12547821, 2107886.
- ATP + deamido-NAD + NH3 → AMP + NAD+ + PPi in the cytosol. deamido-NAD+:ammonia ligase (AMP-forming) (EC 6.3.5.1), encoded by NADSYN1.
- nicotinate D-ribonucleoside + Pi → H+ + nicotinate + ribose-1-phosphate in the cytosol. Nicotinate D-ribonucleoside:orthophosphate ribosyltransferase (EC 2.4.2.1), encoded by PNP. PMID 2301, 37803.
- H+ + nicotinamide + ribose-1-phosphate ⇌ nicotinamide ribonucleoside + Pi in the cytosol. MAR08791 (EC 2.4.2.1), encoded by PNP.
- ATP + nicotinamide ribonucleoside → ADP + H+ + nicotinamide D-ribonucleotide in the cytosol. MAR04265 (EC 2.7.1.22), encoded by NMRK2 or NMRK1.
- nicotinamide D-ribonucleotide + PPi ⇌ H+ + nicotinamide + PRPP in the cytosol. nicotinamide-D-ribonucleotide:diphosphate phospho-alpha-D-ribosyltransferase (EC 2.4.2.12), encoded by NAMPT. PMID 12555668, 1443581, 14612543, 4344987, 6176238.
- 2 H+ + PRPP + quinolinate → CO2 + nicotinate ribonucleotide + PPi in the cytosol. Nicotinate-nucleotide:pyrophosphate phosphoribosyltransferase (carboxylating) (EC 2.4.2.19), encoded by QPRT. PMID 17868694.
- H2O + nicotinamide D-ribonucleotide → nicotinamide ribonucleoside + Pi in the cytosol. MAR04264 (EC 3.1.3.5), encoded by ACP3 or NT5C2 or NT5C1A or NT5C3A [LOC534181] or NT5C or NT5E or NT5C3B or NT5C1B or NT5M.
- ATP + H+ + nicotinamide D-ribonucleotide → NAD+ + PPi in the mitochondria. MAR04267 (EC 2.7.7.1), encoded by NMNAT1.
- ATP + NAD+ → ADP + H+ + NADP+ in the mitochondria. ATP:NAD+ 2'-phosphotransferase (EC 2.7.1.23), encoded by NADK or NADK2. PMID 11594753.
- ATP + NAD+ → ADP + H+ + NADP+ in the cytosol. ATP:NAD+ 2'-phosphotransferase (EC 2.7.1.23), encoded by NADK or NADK2. PMID 11594753.
- H2O + NADP+ → NAD+ + Pi in the cytosol. NADP+ 2'-phosphohydrolase (EC 3.1.3.2), encoded by ACP3 or ACP5 or ACP4 or ACP1 [LOC101903026] or PXYLP1 or ACP6 or ACP7.
- ATP + H+ + nicotinate ribonucleotide ⇌ deamido-NAD + PPi in the nucleus. ATP:nicotinamide-nucleotide adenylyltransferase (EC 2.7.7.1), encoded by NMNAT1 or NMNAT2.
- ATP + deamido-NAD + NH3 → AMP + NAD+ + PPi in the nucleus. deamido-NAD+:ammonia ligase (AMP-forming) (EC 6.3.5.1), encoded by NADSYN1.
- ATP + NAD+ → ADP + H+ + NADP+ in the nucleus. ATP:NAD+ 2'-phosphotransferase (EC 2.7.1.23), encoded by NADK or NADK2. PMID 11594753.
- H2O + NAD+ → ADP-ribose + H+ + nicotinamide in the extracellular. NAD+ glycohydrolase (EC 3.2.2.5), encoded by CD38 [LOC101907622] or BST1.
- H2O + NAD+ → ADP-ribose + H+ + nicotinamide in the cytosol. NAD+ glycohydrolase (EC 3.2.2.5), encoded by CD38 [LOC101907622] or BST1.
- [protein]-L-arginine + NAD+ → [protein]-omega-N-(ADP-D-ribosyl)-L-arginine + H+ + nicotinamide in the cytosol. NAD+:protein-L-arginine ADP-D-ribosyltransferase (EC 2.4.2.31), encoded by SIRT6 or ART4 or ART1 or ART3 or ART5 [LOC618664].
- [protein]-L-arginine + H2O + NAD+ → [protein] + H+ + N(omega)-(ADP-D-ribosyl)-L-arginine + nicotinamide in the cytosol. NAD+:protein-L-arginine ADP-D-ribosyltransferase (EC 2.4.2.31), encoded by SIRT6 or ART4 or ART1 or ART3 or ART5 [LOC618664].
- H2O + NADP+ → ADP-ribose-2-phosphate + H+ + nicotinamide in the cytosol. NADP+:nicotinate ADP-ribosyltransferase (EC 3.2.2.5), encoded by CD38 [LOC101907622] or BST1.
- 1-methylnicotinamide + H2O + O2 → H+ + H2O2 + N1-methyl-4-pyridone-5-carboxamide in the cytosol. Aldehyde:oxygen oxidoreductase (EC 1.2.3.1), encoded by AOX1.
- 1-methylnicotinamide + H2O + O2 → H+ + H2O2 + N1-methyl-2-pyridone-5-carboxamide in the cytosol. Aldehyde:oxygen oxidoreductase (EC 1.2.3.1), encoded by AOX1.
- H2O + NADP+ → ADP-ribose-2-phosphate + H+ + nicotinamide in the extracellular. NADP+:nicotinate ADP-ribosyltransferase (EC 3.2.2.5), encoded by CD38 [LOC101907622] or BST1.
- ATP + H+ + nicotinamide D-ribonucleotide → NAD+ + PPi in the nucleus. MAR08790 (EC 2.7.7.1), encoded by NMNAT1.